Unassigned in Blautia nov ERR2230072
Subsystem of AGORA2 Blautia nov ERR2230072, a genome-scale metabolic model of Blautia nov ERR2230072, version 2.01. It holds 4 reactions and 5 genes.

1. Oxaloacetate Decarboxylase, EC 1.1.1.38, 1.1.1.40, 4.1.1.-, 4.1.1.3
   H+ + Oxaloacetate → CO2 + Pyruvate  (cytosol)
   Genes: ERR2230072.contigs.RAST.CDS.3240 or ERR2230072.contigs.RAST.CDS.3239

2. ATP:(R)-Glycerate 3-Phosphotransferase Ec:2.7.1.31
   ATP + D-glycerate → 3-Phospho-D-glycerate + ADP + H+  (cytosol)
   Genes: ERR2230072.contigs.RAST.CDS.1069 or ERR2230072.contigs.RAST.CDS.1255

3. Isocitrate:NADP+ Oxidoreductase (Decarboxylating) Ec:1.1.1.42
   Isocitrate + NADP+ ⇌ oxalatosuccinate(3-) + H+ + NADPH  (cytosol)
   Genes: ERR2230072.contigs.RAST.CDS.1921

4. Oxalosuccinate:NADP+ Oxidoreductase (Decarboxylating) Ec:1.1.1.42
   oxalatosuccinate(3-) + H+ → 2-Oxoglutarate + CO2  (cytosol)
   Genes: ERR2230072.contigs.RAST.CDS.1921

Genes: ERR2230072.contigs.RAST.CDS.3240, ERR2230072.contigs.RAST.CDS.3239, ERR2230072.contigs.RAST.CDS.1921, ERR2230072.contigs.RAST.CDS.1069, ERR2230072.contigs.RAST.CDS.1255